Inorganic Ion Transport and Metabolism in an organism or community that the file does not name
Subsystem of SRR9220006.asm1 (Gibbons-Lab/2021_microbiome_course_data), a genome-scale metabolic model of an organism or community that the file does not name. It holds 45 reactions and 43 genes.
The model file names no subsystems; reactions are grouped by the subsystem or pathway that their identifiers have in BiGG, VMH, KEGG or MetaCyc, so a group may be only a fragment of its pathway.

1. Calcium / sodium antiporter (1:1) (CAt6pp)
   Calcium [cytosol] + Sodium [periplasm] <=> Calcium [periplasm] + Sodium [cytosol]

2. Copper (Cu+2) ABC transporter (periplasm) (CU2abcpp), EC 3.6.3.4
   ATP [cytosol] + Copper [cytosol] + H2O [cytosol] => ADP [cytosol] + Copper [periplasm] + H+ [cytosol] + Phosphate [cytosol]
   Genes: k141_14_7 or k141_31_158 or k141_31_77

3. Iron (II) transport via ABC system (periplasm) (FE2abcpp)
   ATP [cytosol] + Fe2+ [periplasm] + H2O [cytosol] => ADP [cytosol] + Fe2+ [cytosol] + H+ [cytosol] + Phosphate [cytosol]
   Genes: k141_10_47 or k141_27_158

4. Iron (II) transport in via proton symport (periplasm) (FE2t2pp)
   Fe2+ [periplasm] + H+ [periplasm] => Fe2+ [cytosol] + H+ [cytosol]
   Genes: k141_6_4

5. Iron transport from ferric-dicitrate via ABC system (periplasm) (FE3DCITabcpp)
   ATP [cytosol] + Fe(III)dicitrate [periplasm] + H2O [cytosol] => ADP [cytosol] + 2 Citrate [cytosol] + Iron (Fe3+) [cytosol] + H+ [cytosol] + Phosphate [cytosol]
   Genes: k141_10_156 or k141_22_149 or k141_8_44

6. Iron (III) transport via ABC system (periplasm to cytoplasm) (FE3abcpp), EC 3.6.3.30
   ATP [cytosol] + Iron (Fe3+) [periplasm] + H2O [cytosol] => ADP [cytosol] + Iron (Fe3+) [cytosol] + H+ [cytosol] + Phosphate [cytosol]
   Genes: k141_12_26

7. Fe-enterobactin transport via ABC system (periplasm) (FEENTERabcpp), EC 3.6.3.34
   ATP [cytosol] + Fe-enterobactin [periplasm] + H2O [cytosol] => ADP [cytosol] + Fe-enterobactin [cytosol] + H+ [cytosol] + Phosphate [cytosol]
   Genes: k141_22_149

8. Fe-enterobactin reduction (Fe(III)-unloading) (FEENTERR1)
   FADH2 + 2 Fe-enterobactin => 2 Enterochelin + FAD + 2 Fe2+ + 2 H+  (cytosol)

9. Enterochelin transport (secretion periplasm) (FEENTERtex)
   Enterochelin [periplasm] + H+ [periplasm] => Enterochelin [extracellular space] + H+ [cytosol]

10. Hydrogen sulfide oxidation (H2SO)
   Hydrogen sulfide + 2 O2 => 2 H+ + Sulfate  (cytosol)
   Genes: none (spontaneous)

11. Mercury (Hg+2) ABC transporter (periplasm) (HG2abcpp)
   ATP [cytosol] + H2O [cytosol] + Mercury charged 2 [cytosol] => ADP [cytosol] + H+ [cytosol] + Mercury charged 2 [periplasm] + Phosphate [cytosol]
   Genes: k141_14_7 or k141_31_158 or k141_31_77

12. Potassium ABC transporter (periplasm) (Kabcpp), EC 3.6.3.10, 3.6.3.12
   ATP [cytosol] + H2O [cytosol] + Potassium [periplasm] => ADP [cytosol] + H+ [cytosol] + Potassium [cytosol] + Phosphate [cytosol]
   Genes: (k141_31_157 and k141_31_158 and k141_31_159) or (k141_31_157 and k141_31_158 and k141_31_159 and k141_31_160)

13. Potassium transport in via proton symport (periplasm) (Kt2pp)
   H+ [periplasm] + Potassium [periplasm] => H+ [cytosol] + Potassium [cytosol]
   Genes: k141_1_6 or k141_33_36

14. Magnesium (Mg+2) ABC transporter (ubtake, periplasm) (MG2uabcpp), EC 3.6.3.2
   ATP [cytosol] + H2O [cytosol] + Magnesium [periplasm] => ADP [cytosol] + H+ [cytosol] + Magnesium [cytosol] + Phosphate [cytosol]
   Genes: k141_30_2 or k141_33_113

15. Sodium proton antiporter (H:NA is 2) (periplasm) (NAt3_2pp)
   2 H+ [periplasm] + Sodium [cytosol] => 2 H+ [cytosol] + Sodium [periplasm]
   Genes: k141_27_139

16. Ammonia reversible transport (periplasm) (NH4tpp)
   Ammonium [periplasm] <=> Ammonium [cytosol]
   Genes: k141_31_167 (can also be spontaneous)

17. O2 transport via diffusion (periplasm) (O2tpp)
   O2 [periplasm] <=> O2 [cytosol]
   Genes: none (spontaneous)

18. Phosphate transport via ABC system (uptake, periplasm) (PIuabcpp), EC 3.6.3.27
   ATP [cytosol] + H2O [cytosol] + Phosphate [periplasm] => ADP [cytosol] + H+ [cytosol] + 2 Phosphate [cytosol]
   Genes: (k141_31_338 and k141_31_340) or (k141_31_338 and k141_31_339 and k141_31_340) or (k141_31_337 and k141_31_338 and k141_31_339 and k141_31_340)

19. Salmochelin S4 Fe III transport via ABC system periplasm (SALCHS4FEabcpp)
   ATP [cytosol] + H2O [cytosol] + Salmochelin-S4-Fe-III [periplasm] => ADP [cytosol] + H+ [cytosol] + Phosphate [cytosol] + Salmochelin-S4-Fe-III [cytosol]
   Genes: k141_22_149

20. Salmochelin S4 Fe III reduction Fe III unloading (SALCHS4FER1)
   FADH2 + 2 Salmochelin-S4-Fe-III => FAD + 2 Fe2+ + 4 H+ + 2 Salmochelin-S4  (cytosol)

21. Salmochelin S4 transport secretion periplasm (SALCHS4tex)
   H+ [periplasm] + Salmochelin-S4 [periplasm] => H+ [cytosol] + Salmochelin-S4 [extracellular space]

22. Selenite transport via diffusion, cytosol (SELTt)
   Selenite [extracellular space] <=> Selenite [cytosol]

23. Selenatenate transport via ABC system (periplasm) (SELabcpp)
   ATP [cytosol] + H2O [cytosol] + Selenate [periplasm] => ADP [cytosol] + H+ [cytosol] + Phosphate [cytosol] + Selenate [cytosol]
   Genes: k141_12_26 or k141_27_46 or (k141_31_21 and k141_31_251) or (k141_31_21 and k141_31_251 and k141_6_30)

24. SELt
   Selenate [extracellular space] <=> Selenate [cytosol]

25. Selenate transport via proton symport (periplasm) (SELtpp)
   2 H+ [periplasm] + Selenate [periplasm] => 2 H+ [cytosol] + Selenate [cytosol]
   Genes: k141_12_26

26. Selenite ABC transporter (periplasm) (SLNTabcpp)
   ATP [cytosol] + H2O [cytosol] + Selenite [periplasm] => ADP [cytosol] + H+ [cytosol] + Phosphate [cytosol] + Selenite [cytosol]
   Genes: k141_27_46

27. Selenite transport via proton symport (periplasm) (SLNTtpp)
   H+ [periplasm] + Selenite [periplasm] => H+ [cytosol] + Selenite [cytosol]
   Genes: k141_12_26

28. Sulfate transport via ABC system (periplasm) (SULabcpp), EC 3.6.3.25
   ATP [cytosol] + H2O [cytosol] + Sulfate [periplasm] => ADP [cytosol] + H+ [cytosol] + Phosphate [cytosol] + Sulfate [cytosol]
   Genes: k141_10_47 or k141_12_26 or k141_27_46 or k141_30_37 or k141_31_178 or k141_31_251 or k141_9_16 or (k141_31_21 and k141_31_251 and k141_6_30)

29. Thiosulfate transport via ABC system (periplasm) (TSULabcpp), EC 3.6.3.25
   ATP [cytosol] + H2O [cytosol] + Thiosulfate [periplasm] => ADP [cytosol] + H+ [cytosol] + Phosphate [cytosol] + Thiosulfate [cytosol]
   Genes: k141_10_47 or k141_12_26 or k141_27_46 or k141_30_37 or k141_9_16 or (k141_31_21 and k141_31_251 and k141_6_30)

30. Cadmium (Cd+2) ABC transporter (periplasm) (CD2abcpp), EC 3.6.3.3, 3.6.3.46
   ATP [cytosol] + Cadmium [cytosol] + H2O [cytosol] => ADP [cytosol] + Cadmium [periplasm] + H+ [cytosol] + Phosphate [cytosol]
   Genes: k141_14_7 or k141_31_158 or k141_31_77

31. Cadmium (+2) transport in via permease (no H+) (CD2tpp)
   Cadmium [periplasm] => Cadmium [cytosol]

32. Cadmium (Cd+2) transport out via proton antiport (periplasm) (CD2t3pp)
   Cadmium [cytosol] + H+ [periplasm] => Cadmium [periplasm] + H+ [cytosol]
   Genes: k141_12_35

33. Chloride transport out via proton antiport (2:1) (periplasm) (CLt3_2pp)
   2 Chloride [cytosol] + H+ [periplasm] => 2 Chloride [periplasm] + H+ [cytosol]
   Genes: k141_30_25 or k141_31_88

34. Chloride ion transport in via diffusion (periplasm) (CLtipp)
   Chloride [periplasm] => Chloride [cytosol]
   Genes: k141_31_88

35. Cobalt (Co+2) ABC transporter (periplasm) (COBALT2abcpp)
   ATP [cytosol] + Co2+ [cytosol] + H2O [cytosol] => ADP [cytosol] + Co2+ [periplasm] + H+ [cytosol] + Phosphate [cytosol]
   Genes: k141_14_7 or k141_31_158 or k141_31_77 or (k141_27_149 and k141_33_32)

36. Cobalt II transport via ABC system periplasm I (Cobalt2abcppI)
   ATP [cytosol] + Co2+ [periplasm] + H2O [cytosol] => ADP [cytosol] + Co2+ [cytosol] + H+ [cytosol] + Phosphate [cytosol]
   Genes: k141_27_149 or (k141_27_149 and k141_33_32)

37. Cobalt (Co+2) transport out via proton antiport (periplasm) (COBALT2t3pp)
   Co2+ [cytosol] + H+ [periplasm] => Co2+ [periplasm] + H+ [cytosol]
   Genes: k141_12_35

38. Manganese (Mn+2) transport out via proton antiport (periplasm) (MN2t3pp)
   H+ [periplasm] + Manganese [cytosol] => H+ [cytosol] + Manganese [periplasm]
   Genes: k141_12_35

39. Manganese Mn2 transport via ABC system periplasm (MNabc_1), EC 3.6.3.35
   ATP [cytosol] + H2O [cytosol] + Manganese [periplasm] => ADP [cytosol] + H+ [cytosol] + Manganese [cytosol] + Phosphate [cytosol]
   Genes: k141_10_47 or k141_22_149

40. Nickle (Ni+2) ABC transporter (periplasm) (NI2abcpp), EC 3.6.3.24
   ATP [cytosol] + H2O [cytosol] + Nickel [cytosol] => ADP [cytosol] + H+ [cytosol] + Nickel [periplasm] + Phosphate [cytosol]
   Genes: k141_14_7 or k141_31_158 or k141_31_77

41. Nickel transport via ABC system (uptake, periplasm) (NI2uabcpp), EC 3.6.3.24
   ATP [cytosol] + H2O [cytosol] + Nickel [periplasm] => ADP [cytosol] + H+ [cytosol] + Nickel [cytosol] + Phosphate [cytosol]
   Genes: k141_27_149 or k141_33_113 or k141_33_122 or (k141_27_149 and k141_33_32) or (k141_33_120 and k141_33_150) or (k141_10_90 and k141_33_120 and k141_33_121) or (k141_27_12 and k141_27_13 and k141_27_15) or (k141_27_12 and k141_33_120 and k141_33_122)

42. Nickle (Ni+2) transport out via proton antiport (periplasm) (NI2t3pp)
   H+ [periplasm] + Nickel [cytosol] => H+ [cytosol] + Nickel [periplasm]
   Genes: k141_12_35

43. Zinc (Zn+2) ABC transporter, efflux (periplasm) (ZN2abcpp), EC 3.6.3.5
   ATP [cytosol] + H2O [cytosol] + Zinc [cytosol] => ADP [cytosol] + H+ [cytosol] + Phosphate [cytosol] + Zinc [periplasm]
   Genes: k141_14_7 or k141_31_158 or k141_31_77

44. Zinc (Zn+2) transport via ABC system (periplasm) (ZNabcpp), EC 3.6.3.5
   ATP [cytosol] + H2O [cytosol] + Zinc [periplasm] => ADP [cytosol] + H+ [cytosol] + Phosphate [cytosol] + Zinc [cytosol]
   Genes: k141_10_156 or k141_10_47 or k141_9_16

45. Zinc (Zn+2) transport out via proton antiport (periplasm) (ZN2t3pp)
   H+ [periplasm] + Zinc [cytosol] => H+ [cytosol] + Zinc [periplasm]
   Genes: k141_12_35

Genes: k141_14_7, k141_31_158, k141_31_77, k141_12_35, k141_30_25, k141_31_88, k141_27_149, k141_33_32, k141_10_47, k141_27_158, k141_6_4, k141_10_156, k141_22_149, k141_8_44, k141_12_26, k141_31_157, k141_31_159, k141_31_160, k141_1_6, k141_33_36, k141_30_2, k141_33_113, k141_27_139, k141_31_167, k141_33_122, k141_33_120, k141_33_150, k141_10_90, k141_33_121, k141_27_12, k141_27_13, k141_27_15, k141_31_338, k141_31_340, k141_31_339, k141_31_337, k141_27_46, k141_31_21, k141_31_251, k141_6_30, k141_30_37, k141_31_178, k141_9_16